One subsystem of Thiomicrospira denitrificans ATCC 33889 (ModelSEED/ProjectNotebooks), a genome-scale metabolic model of Sulfurimonas denitrificans DSM 1251: 4 reactions and 4 genes.
The model file names no subsystems; reactions are grouped by the subsystem or pathway that their identifiers have in BiGG, VMH, KEGG or MetaCyc, so a group may be only a fragment of its pathway.

reaction | equation | compartment | EC | gene rule | PMID
D-Fructose 1-phosphate D-glyceraldehyde-3-phosphate-lyase | D-fructose-1-phosphate <-> D-Glyceraldehyde + Glycerone-phosphate | cytosol | 4.1.2.13 | peg_1698 | -
D-Mannose 6-phosphate 1,6-phosphomutase | D-mannose-6-phosphate <-> D-Mannose1-phosphate | cytosol | 5.4.2.8 | peg_1901 | -
GTP:alpha-D-mannose-1-phosphate guanylyltransferase | GTP + D-Mannose1-phosphate <-> PPi + GDP-mannose | cytosol | 2.7.7.13 | peg_175 | -
GDP:D-mannose-1-phosphate guanylyltransferase | GDP + D-Mannose1-phosphate <-> H+ + GDP-mannose + Phosphate | cytosol | 2.7.7.22 | peg_1362 | -

Subsystem: Fructose and mannose metabolism